# Valine Biosynthesis (PW684798)

Organism: Pseudomonas oleovorans MOIL14HWK12
Category: Metabolic
Propagated by homology from PW000812

## Description
The pathway of valine biosynthesis starts with pyruvic acid interacting with a hydrogen ion through a acetolactate synthase / acetohydroxybutanoate synthase or a acetohydroxybutanoate synthase / acetolactate synthase resulting in the release of carbon dioxide and (S)-2-acetolactate. The latter compound then interacts with a hydrogen ion through an NADPH driven acetohydroxy acid isomeroreductase resulting in the release of a NADP and an (R) 2,3-dihydroxy-3-methylvalerate. The latter compound is then dehydrated by a dihydroxy acid dehydratase resulting in the release of water and isovaleric acid. Isovaleric acid interacts with an L-glutamic acid through a Valine Transaminase resulting in a oxoglutaric acid and an L-valine. L-valine is then transported into the periplasmic space through a L-valine efflux transporter.